One subsystem of AGORA2 Enterococcus faecalis M7, a genome-scale metabolic model of Enterococcus faecalis M7, version 2.01: 5 reactions and 6 genes.

- CMP-N-acetyl-beta-neuraminate(2-) + ganglioside GM1 <-> CMP + GD1b + H+ in the cytosol. GD1b synthase, encoded by EFM7_RS07105.
- N-Acetyl-D-galactosaminyl-1,4-beta-N-acetylneuraminyl-2,3-alpha-D- galactosyl-1,4-beta-D-glucosylceramide + CMP-N-acetyl-beta-neuraminate(2-) <-> CMP + GD2 + H+ in the cytosol. GD2 synthase, encoded by EFM7_RS07105.
- CMP-N-acetyl-beta-neuraminate(2-) + GT1a <-> CMP + GQ1 + H+ in the cytosol. GQ1 synthase, encoded by EFM7_RS07105.
- CMP-N-acetyl-beta-neuraminate(2-) + N-acetylneuraminosyl-D-galactosyl-N-acetyl-D-galactosaminyl-(N-acetylneuraminosyl)-D-galactosyl-D-glucosylceramide dianion <-> CMP + GT1b + H+ in the cytosol. GT1b synthase, encoded by EFM7_RS07105.
- GT1b + H2O -> N-acetylneuraminate + GD1b in the cytosol. Sialidase, Cytosol (Neu2), encoded by EFM7_RS11845 or EFM7_RS07280 or WP_002413406.1 or EFM7_RS11820 or EFM7_RS12795.

Subsystem: O-glycan degradation